# Cardiolipin Biosynthesis CL(14:0/18:0/18:2(9Z,11Z)/i-19:0) (SMP0200609)

Organism: Homo sapiens
Category: Metabolic

## Summary
Cardiolipin (CL) is an important component of the inner mitochondrial membrane where it constitutes about 20% of the total lipid composition. It is essential for the optimal function of numerous enzymes that are involved in mitochondrial energy metabolism (Wikipedia). Cardiolipin biosynthesis occurs mainly in the mitochondria, but there also exists an alternative synthesis route for CDP-diacylglycerol that takes place in the endoplasmic reticulum. This second route may supplement this pathway. All membrane-localized enzymes are coloured dark green in the image. First, dihydroxyacetone phosphate (or glycerone phosphate) from glycolysis is used by the cytosolic enzyme glycerol-3-phosphate dehydrogenase [NAD(+)] to synthesize sn-glycerol 3-phosphate. Second, the mitochondrial outer membrane enzyme glycerol-3-phosphate acyltransferase esterifies an acyl-group to the sn-1 position of sn-glycerol 3-phosphate to form 1-acyl-sn-glycerol 3-phosphate (lysophosphatidic acid or LPA). Third, the enzyme 1-acyl-sn-glycerol-3-phosphate acyltransferase converts LPA into phosphatidic acid (PA or 1,2-diacyl-sn-glycerol 3-phosphate) by esterifying an acyl-group to the sn-2 position of the glycerol backbone. PA is then transferred to the inner mitochondrial membrane to continue cardiolipin synthesis. Fourth, magnesium-dependent phosphatidate cytidylyltransferase catalyzes the conversion of PA into CDP-diacylglycerol. Fifth, CDP-diacylglycerol--glycerol-3-phosphate 3-phosphatidyltransferase synthesizes phosphatidylglycerophosphate (PGP). Sixth, phosphatidylglycerophosphatase and protein-tyrosine phosphatase dephosphorylates PGP to form phosphatidylglycerol (PG). Last, cardiolipin synthase catalyzes the synthesis of cardiolipin by transferring a phosphatidyl group from a second CDP-diacylglycerol to PG. It requires a divalent metal cation cofactor.

## Reactions among these elements
1. Dihydroxyacetone phosphate + NADH => Glycerol 3-phosphate + NAD; catalyst: Glycerol-3-phosphate dehydrogenase [NAD(+)], cytoplasmic (GPD1)
2. CDP-DG(14:0/18:0) + Glycerol 3-phosphate => PGP(14:0/18:0) + Cytidine monophosphate; catalyst: CDP-diacylglycerol--glycerol-3-phosphate 3-phosphatidyltransferase, mitochondrial
3. Tetradecanoyl-CoA  + Glycerol 3-phosphate => Coenzyme A + LysoPA(14:0/0:0); catalyst: Glycerol-3-phosphate acyltransferase (GPAM), glycerol-3-phosphate acyltransferase
4. LysoPA(14:0/0:0) + Stearoyl-CoA => Coenzyme A + PA(14:0/18:0); catalyst: 1-Acyl-sn-glycerol-3-phosphate acyltransferase epsilon

## Proteins
Glycerol-3-phosphate dehydrogenase [NAD(+)], cytoplasmic (GPD1, P21695); 1-Acyl-sn-glycerol-3-phosphate acyltransferase epsilon (AGPAT5, Q9NUQ2); Phosphatidate cytidylyltransferase 2 (CDS2, O95674); CDP-diacylglycerol--glycerol-3-phosphate 3-phosphatidyltransferase, mitochondrial (PGS1, Q32NB8); Phosphatidylglycerophosphatase and protein-tyrosine phosphatase 1 (PTPMT1, Q8WUK0); Cardiolipin synthase (CRLS1, Q9UJA2); Glycerol-3-phosphate acyltransferase

## Genes in the diagram
GPAM

## Metabolites
CDP-DG(14:0/18:0); CDP-DG(18:2(9Z,11Z)/i-19:0); Coenzyme A; Cytidine monophosphate; Cytidine triphosphate; Dihydroxyacetone phosphate; Glycerol 3-phosphate; Hydrogen Ion; LysoPA(14:0/0:0); NAD; NADH; PA(14:0/18:0); PG(16:0/16:0); PGP(14:0/18:0); Phosphate; Pyrophosphate; Stearoyl-CoA; Tetradecanoyl-CoA ; Water

## References
PMID 16678169, PMID 21173190, PMID 22409430, PMID 16460752, PMID 24549054, PMID 7772607, PMID 14702039, PMID 17974005